One subsystem of m9-EX_ac_e:3.33-deletion_CraContext_Model (extrevaro/e-merlin), a genome-scale metabolic model of Escherichia coli str. K-12 substr. MG1655: 12 reactions and 14 genes.
The model file names no subsystems; reactions are grouped by the subsystem or pathway that their identifiers have in BiGG, VMH, KEGG or MetaCyc, so a group may be only a fragment of its pathway.

1. Homoserine O-succinyltransferase, EC 2.3.1.46
   L-Homoserine + Succinyl-CoA → Coenzyme A + O-Succinyl-L-homoserine  (cytosol)
   Genes: metA

2. O-succinylhomoserine lyase (L-cysteine), EC 2.5.1.48
   L-Cysteine + O-Succinyl-L-homoserine → L-Cystathionine + H+ + Succinate  (cytosol)
   Genes: metB

3. Cystathionine b-lyase, EC 4.4.1.8
   L-Cystathionine + H2O → L-Homocysteine + Ammonium + Pyruvate  (cytosol)
   Genes: malY or metC

4. Homocysteine S-methyltransferase, EC 2.1.1, 2.1.1.10
   S-Adenosyl-L-methionine + L-Homocysteine → S-Adenosyl-L-homocysteine + H+ + L-Methionine  (cytosol)
   Genes: mmuM

5. S-adenosylhomocysteine nucleosidase, EC 3.2.2.9
   S-Adenosyl-L-homocysteine + H2O → Adenine + S-Ribosyl-L-homocysteine  (cytosol)
   Genes: mtn

6. S-ribosylhomocysteine cleavage enzyme, EC 4.4.1.21
   S-Ribosyl-L-homocysteine → 4,5-dihydroxy-2,3-pentanedione + L-Homocysteine  (cytosol)
   Genes: luxS

7. 4,5-dihydroxy-2,3-pentanedione cyclization (spontaneous)
   4,5-dihydroxy-2,3-pentanedione → (2R,4S)-2-methyl-2,4-dihydroxydihydrofuran-3-one  (cytosol)
   Genes: none (spontaneous)

8. (2R,4S)-2-methyl-2,3,3,4-tetrahydroxytetrahydrofuran synthesis (spontaneous)
   H2O + (2R,4S)-2-methyl-2,4-dihydroxydihydrofuran-3-one → (2R,4S)-2-methyl-2,3,3,4-tetrahydroxytetrahydrofuran  (cytosol)
   Genes: none (spontaneous)

9. Homocysteine Methyltransferase, EC 2.1.1.10
   L-Homocysteine + S-Methyl-L-methionine → H+ + 2 L-Methionine  (cytosol)
   Genes: mmuM

10. Methionine adenosyltransferase, EC 2.5.1.6
   ATP C10H12N5O13P3 + H2O + L-Methionine → S-Adenosyl-L-methionine + Phosphate + Diphosphate  (cytosol)
   Genes: metK

11. Methionine synthase, EC 2.1.1.13
   5-Methyltetrahydrofolate + L-Homocysteine → H+ + L-Methionine + 5,6,7,8-Tetrahydrofolate  (cytosol)
   Genes: metE or metH

12. L-methionine-S-oxide reductase, EC 1.8.4.13, 1.8.4.14
   L-Methionine Sulfoxide + Reduced thioredoxin → H2O + L-Methionine + Oxidized thioredoxin  (cytosol)
   Genes: (trxC and bisC) or (trxC and msrA) or (bisC and trxA) or (trxA and msrA)

Subsystem: Methionine Metabolism